One subsystem of v4.1.2 (Halion1/dFBA-Y.lipo), a genome-scale metabolic model of Yarrowia lipolytica: 3 reactions.

reaction | equation | compartment | EC | gene rule | PMID
diglyceride transport, cytoplasm-ER membrane | diglyceride [cytoplasm] <-> diglyceride [endoplasmic reticulum membrane] | several | - | - | -
1-phosphatidyl-1D-myo-inositol transport, cytoplasm-ER membrane | 1-phosphatidyl-1D-myo-inositol [cytoplasm] <-> 1-phosphatidyl-1D-myo-inositol [endoplasmic reticulum membrane] | several | - | - | -
linoleoyl-CoA transport, cytoplasm-ER membrane | linoleoyl-CoA [cytoplasm] <-> linoleoyl-CoA [endoplasmic reticulum membrane] | several | - | - | -

Subsystem: Transport, ER membrane